muropeptide degradation in Faecalibacterium taiwanense
Subsystem of faecalibacterium_taiwanense (brovolia/bacmodel), a genome-scale metabolic model of Faecalibacterium taiwanense. It holds 13 reactions and 4 genes.

1. L-cysteinylglycine dipeptidase (rxn00650_c0), EC 3.4.13.18
   H2O + Cys-Gly -> Glycine + L-Cysteine  (cytosol)
   Genes: scaffold5_size311984_164

2. Nalpha-(beta-alanyl)-L-histidine hydrolase (rxn00865_c0), EC 3.4.13.18
   H2O + Carnosine <-> L-Histidine + beta-Alanine  (cytosol)
   Genes: scaffold5_size311984_164

3. alpha-Aminobutyryl histidine hydrolase (rxn01464_c0), EC 3.4.13.18
   H2O + Homocarnosine <-> L-Histidine + GABA  (cytosol)
   Genes: scaffold5_size311984_164

4. L-alanyl-gamma-glutamate epimerase (rxn08100_c0), EC 5.1.1.20
   L-alanine-D-glutamate <-> L-alanine-L-glutamate  (cytosol)
   Genes: scaffold1_size448814_252 or scaffold5_size311984_100 or scaffold5_size311984_165

5. L-alanyl-gamma-L-glutamate peptidase (rxn08775_c0), EC 3.4.13.18
   H2O + L-alanine-L-glutamate <-> L-Glutamate + L-Alanine  (cytosol)
   Genes: scaffold5_size311984_164

6. aminopeptidase (rxn12633_c0), EC 3.4.13.18
   H2O + ala-L-asp-L -> L-Aspartate + L-Alanine  (cytosol)
   Genes: scaffold5_size311984_164

7. aminopeptidase (rxn12635_c0), EC 3.4.13.18
   H2O + Gly-Met -> L-Methionine + Glycine  (cytosol)
   Genes: scaffold5_size311984_164

8. aminopeptidase (rxn12637_c0), EC 3.4.13.18
   H2O + gly-asp-L -> L-Aspartate + Glycine  (cytosol)
   Genes: scaffold5_size311984_164

9. aminopeptidase (rxn12639_c0), EC 3.4.13.18
   H2O + Ala-Gln -> L-Glutamine + L-Alanine  (cytosol)
   Genes: scaffold5_size311984_164

10. aminopeptidase (rxn12641_c0), EC 3.4.13.18
   H2O + L-alanylglycine -> L-Alanine + Glycine  (cytosol)
   Genes: scaffold5_size311984_164

11. aminopeptidase (rxn12642_c0), EC 3.4.13.18
   H2O + Ala-His -> L-Alanine + L-Histidine  (cytosol)
   Genes: scaffold5_size311984_164

12. aminopeptidase (rxn12643_c0), EC 3.4.13.18
   H2O + Ala-Leu -> L-Alanine + L-Leucine  (cytosol)
   Genes: scaffold5_size311984_164

13. aminopeptidase (rxn12646_c0), EC 3.4.13.18
   H2O + Gly-Gln -> L-Glutamine + Glycine  (cytosol)
   Genes: scaffold5_size311984_164

Genes: scaffold5_size311984_164, scaffold1_size448814_252, scaffold5_size311984_100, scaffold5_size311984_165